Cysteine Metabolism in an organism or community that the file does not name
Subsystem of ModelinRefCondition_anth_c (bgoli/cbmpy-dev), a genome-scale metabolic model of an organism or community that the file does not name. It holds 6 reactions.
The model file names no subsystems; reactions are grouped by the subsystem or pathway that their identifiers have in BiGG, VMH, KEGG or MetaCyc, so a group may be only a fragment of its pathway.

- ATP + Adenosine 5'-phosphosulfate => ADP + H+ + 3'-Phosphoadenylyl sulfate in the cytosol. adenylyl-sulfate kinase (EC 2.7.1.25), no gene assigned.
- 3'-Phosphoadenylyl sulfate + Reduced thioredoxin => 2 H+ + Adenosine 3',5'-bisphosphate + Sulfite + Oxidized thioredoxin in the cytosol. phosphoadenylyl-sulfate reductase (thioredoxin) (EC 1.8.4.8), no gene assigned.
- H2O + Adenosine 3',5'-bisphosphate => Phosphate + AMP in the cytosol. 3',5'-bisphosphate nucleotidase (EC 3.1.3.7, 3.1.3.97), no gene assigned.
- Cys-Gly + H2O => Glycine + L-Cysteine in the cytosol. Alanyl aminopeptidase (cys-gly) (EC 3.4.11.1, 3.4.11.2, 3.4.11.23), no gene assigned.
- 2-Oxoglutarate + L-Cysteine <=> L-Glutamate + Mercaptopyruvate in the cytosol. cysteine transaminase (EC 2.6.1.1, 2.6.1.3), no gene assigned.
- O-Acetyl-L-serine + Hydrogen sulfide => H+ + Acetate + L-Cysteine in the cytosol. cysteine synthase (EC 2.5.1.47, 2.5.1.65), no gene assigned.